Pathway: Phenazine biosynthesis - Aminobacter sp. MDW-2
KEGG pathway amiw00405
Organism: Aminobacter sp. MDW-2 (Prokaryotes > Bacteria > Alphaproteobacteria > Aminobacter)
The steps and any description are KEGG's general ones. This genome's genes are matched to them by orthology.
Only part of this genome's gene assignments is listed here.
Class: Metabolism > Biosynthesis of other secondary metabolites

## Reactions
* 2-Heptyl-4(1H)-quinolone => 2-Heptyl-3-hydroxy-quinolone. 2-Heptyl-4(1H)-quinolone + NADH + H+ + Oxygen <=> 2-Heptyl-3-hydroxy-quinolone + NAD+ + H2O (R10467, EC 1.14.13.182). Catalysed by 2-heptyl-3-hydroxy-4(1H)-quinolone synthase: H5P29_20750.
